One subsystem of AGORA2 Enterococcus faecium UAA714, a genome-scale metabolic model of Enterococcus faecium UAA714, version 2.01: 18 reactions and 20 genes.

1. acetaldehyde dehydrogenase (acetylating), EC 1.2.1.10
   Acetaldehyde + CoA + NAD+ ⇌ Acetyl-CoA + H+ + NADH  (cytosol)
   Genes: SIW_RS04575
   MetaNetX MNXR353

2. Acetyl-CoA:carbon-dioxide ligase (ADP-forming), EC 6.4.1.2
   Acetyl-CoA + Carboxybiotin-carboxyl-carrier protein → Holocarboxylase (biotin covalent bound to Lys residue of apoC) + Malonyl-CoA  (cytosol)
   Genes: SIW_RS16855 and SIW_RS16850
   MetaNetX MNXR48676

3. Pyruvate-flavodoxin oxidoreductase (EC 1.2.7.-), EC 1.2.7.1
   Acetyl-CoA + CO2 + Reduced ferredoxin ⇌ CoA + Oxidized ferredoxin + H+ + Pyruvate  (cytosol)
   Genes: SIW_RS09050
   MetaNetX MNXR84837

4. D-Lactate Dehydrogenase, EC 1.1.1.28
   D-lactate + NAD+ ⇌ H+ + NADH + Pyruvate  (cytosol)
   Genes: SIW_RS05590 or SIW_RS15100
   Rhea 16372; KEGG R00704; MetaNetX MNXR101037

5. pyruvate formate lyase, EC 2.3.1.54
   CoA + Pyruvate → Acetyl-CoA + Formate  (cytosol)
   Genes: SIW_RS05430 or SIW_RS05435
   MetaNetX MNXR4175

6. phosphotransacetylase, EC 2.3.1.8
   Acetyl-CoA + phosphate ⇌ Acetyl phosphate + CoA  (cytosol)
   Genes: SIW_RS13800
   MetaNetX MNXR4502

7. acetate kinase, EC 2.7.2.1
   Acetate + ATP ⇌ Acetyl phosphate + ADP  (cytosol)
   Genes: SIW_RS11225
   MetaNetX MNXR390

8. pyruvate oxidase, EC 1.2.3.3
   H+ + O2 + phosphate + Pyruvate → Acetyl phosphate + CO2 + Hydrogen peroxide  (cytosol)
   Genes: SIW_RS03725
   MetaNetX MNXR4372

9. alcohol dehydrogenase (glycerol), EC 1.1.1.1
   D-Glyceraldehyde + H+ + NADH ⇌ Glycerol + NAD+  (cytosol)
   Genes: SIW_RS04575
   MetaNetX MNXR68334

10. Dihydroxyacetone phosphotransferase, EC 2.7.1.121
   glycerone + Phosphoenolpyruvate → Dihydroxyacetone phosphate + Pyruvate  (cytosol)
   Genes: SIW_RS12400 or SIW_RS12400 or (SIW_RS07605 or SIW_RS12390) or SIW_RS12395
   MetaNetX MNXR1539

11. Methylglyoxal Synthase, EC 4.2.3.3
   Dihydroxyacetone phosphate → methylglyoxal + phosphate  (cytosol)
   Genes: SIW_RS10015
   Rhea 17940; KEGG R01016; MetaNetX MNXR101551

12. Lactoylglutathione Lyase, EC 4.4.1.5
   Reduced glutathione + methylglyoxal → (R)-S-lactoylglutathionate(1-)  (cytosol)
   Genes: SIW_RS14205
   Rhea 19072; KEGG R02530; MetaNetX MNXR100355

13. Hydroxyacylglutathione Hydrolase, EC 3.1.2.6
   H2O + (R)-S-lactoylglutathionate(1-) → Reduced glutathione + H+ + D-lactate  (cytosol)
   Genes: SIW_RS05935
   Rhea 25248; KEGG R01736; MetaNetX MNXR100353

14. D-Lactate dehydrogenase irreversible, EC 1.1.2.4, 1.1.2.5
   2 Ferricytochrome c + D-lactate → 2 Ferrocytochrome C + 2 H+ + Pyruvate  (cytosol)
   Genes: SIW_RS05590 or SIW_RS15100
   MetaNetX MNXR68632

15. D-lactate dehydrogenase, EC 1.1.2.4
   D-lactate + Ubiquinone-8 → Pyruvate + Ubiquinol-8  (cytosol)
   Genes: SIW_RS05590 or SIW_RS15100
   MetaNetX MNXR69308

16. L-Lactate dehydrogenase, irreversible
   2 Ferricytochrome c + L-lactate → 2 Ferrocytochrome C + 2 H+ + Pyruvate  (cytosol)
   Genes: SIW_RS11390 or SIW_RS06530

17. L-Lactate dehydrogenase (ubiquinone), EC 1.1.2.3
   L-lactate + Ubiquinone-8 → Pyruvate + Ubiquinol-8  (cytosol)
   Genes: SIW_RS06530 or SIW_RS11390
   MetaNetX MNXR55668

18. L-Lactate dehydrogenase (menaquinone), EC 1.1.2.3
   L-lactate + Menaquinone 8 → Menaquinol 8 + Pyruvate  (cytosol)
   Genes: SIW_RS06530 or SIW_RS11390
   MetaNetX MNXR69304

Subsystem: Pyruvate metabolism